model_synecho (BioSystemsUM/biomeneco): Metabolic pathways (part 3 of 4)
Organism: an organism or community that the file does not name
641 reactions and 421 genes.

297. D-Fructose 1,6-bisphosphate <=> Glycerone phosphate + D-Glyceraldehyde 3-phosphate (R01068__cytop), EC 4.1.2.13
   D-Fructose 1,6-bisphosphate ⇌ D-Glyceraldehyde 3-phosphate + Glycerone phosphate + H+  (cytoplasmic)
   Genes: WP_010873412.1 or WP_010873024.1

298. beta-D-Fructose 1,6-bisphosphate <=> Glycerone phosphate + D-Glyceraldehyde 3-phosphate (R01070__cytop), EC 4.1.2.13
   beta-D-Fructose 1,6-bisphosphate ⇌ D-Glyceraldehyde 3-phosphate + Glycerone phosphate  (cytoplasmic)
   Genes: WP_010873412.1 or WP_010873024.1

299. Indoleglycerol phosphate <=> Indole + D-Glyceraldehyde 3-phosphate (R02340__cytop), EC 4.1.2.8, 4.2.1.20
   Indoleglycerol phosphate ⇌ D-Glyceraldehyde 3-phosphate + Indole  (cytoplasmic)
   Genes: WP_010871502.1 or WP_010874061.1

300. 2-Deoxy-D-ribose 5-phosphate <=> D-Glyceraldehyde 3-phosphate + Acetaldehyde (R01066__cytop), EC 4.1.2.4
   2-Deoxy-D-ribose 5-phosphate ⇌ D-Glyceraldehyde 3-phosphate + Acetaldehyde  (cytoplasmic)
   Genes: WP_010872293.1

301. Ethanol + NADP+ <=> Acetaldehyde + NADPH + H+ (R00746__cytop), EC 1.1.1.2, 1.1.1.71
   NADP+ + Ethanol ⇌ NADPH + Acetaldehyde + H+  (cytoplasmic)
   Genes: WP_010874320.1 or WP_020862295.1

302. Ethanol + NAD+ <=> Acetaldehyde + NADH + H+ (R00754__cytop), EC 1.1.1.1, 1.1.1.71
   Ethanol + NAD+ ⇌ NADH + Acetaldehyde + H+  (cytoplasmic)
   Genes: WP_010871793.1

303. beta-D-Glucose 6-phosphate <=> beta-D-Fructose 6-phosphate (R03321__cytop), EC 5.3.1.9
   beta-D-Glucose 6-phosphate ⇌ beta-D-Fructose 6-phosphate  (cytoplasmic)
   Genes: WP_010872791.1

304. ATP + D-Fructose <=> ADP + beta-D-Fructose 6-phosphate (R00867__cytop), EC 2.7.1.1, 2.7.1.4
   D-Fructose + ATP ⇌ ADP + H+ + beta-D-Fructose 6-phosphate  (cytoplasmic)
   Genes: WP_010872191.1

305. alpha-D-Glucose 6-phosphate <=> beta-D-Fructose 6-phosphate (R02740__cytop), EC 5.3.1.9
   alpha-D-Glucose 6-phosphate ⇌ beta-D-Fructose 6-phosphate  (cytoplasmic)
   Genes: WP_010872791.1

306. ATP + beta-D-Fructose 6-phosphate <=> ADP + beta-D-Fructose 2,6-bisphosphate (R02732__cytop), EC 2.4.2.28
   ATP + beta-D-Fructose 6-phosphate ⇌ beta-D-Fructose 2,6-bisphosphate + ADP + H+  (cytoplasmic)
   Genes: WP_010873193.1

307. ATP + beta-D-Fructose 6-phosphate <=> ADP + beta-D-Fructose 1,6-bisphosphate (R04779__cytop), EC 2.7.1.11
   ATP + beta-D-Fructose 6-phosphate ⇌ ADP + H+ + beta-D-Fructose 1,6-bisphosphate  (cytoplasmic)
   Genes: WP_010873994.1 or WP_010871475.1

308. NADP+ + 6-Phospho-D-gluconate <=> NADPH + CO2 + D-Ribulose 5-phosphate (R01528__cytop), EC 1.1.1.44
   NADP+ + 6-Phospho-D-gluconate ⇌ D-Ribulose 5-phosphate + NADPH + CO2  (cytoplasmic)
   Genes: WP_014407132.1

309. alpha-D-Ribose 1-phosphate <=> D-Ribose 5-phosphate (R01057__cytop), EC 5.4.2.7, 5.4.2.2
   alpha-D-Ribose 1-phosphate ⇌ D-Ribose 5-phosphate  (cytoplasmic)
   Genes: WP_041426079.1 or WP_010874179.1

310. Chorismate => Prephenate (R01715__cytop), EC 5.4.99.5
   Chorismate → Prephenate  (cytoplasmic)
   Genes: WP_010873856.1

311. Chorismate <=> Isochorismate (R01717__cytop), EC 5.4.4.2
   Chorismate ⇌ Isochorismate  (cytoplasmic)
   Genes: WP_010872754.1

312. dADP + Thioredoxin disulfide + H2O => Thioredoxin + ADP (R02017__cytop), EC 1.17.4.1
   dADP + Thioredoxin disulfide + H2O → ADP + Thioredoxin  (cytoplasmic)
   Genes: WP_010874332.1 or WP_010872954.1

313. Thioredoxin + 3'-Phosphoadenylyl sulfate => Thioredoxin disulfide + Sulfite + Adenosine 3',5'-bisphosphate (R02021__cytop), EC 1.8.4.8
   Thioredoxin + 3'-Phosphoadenylyl sulfate → Thioredoxin disulfide + Sulfite + Adenosine 3',5'-bisphosphate + H+  (cytoplasmic)
   Genes: WP_010871439.1

314. dGDP + Thioredoxin disulfide + H2O => GDP + Thioredoxin (R02019__cytop), EC 1.17.4.1
   dGDP + Thioredoxin disulfide + H2O → GDP + Thioredoxin  (cytoplasmic)
   Genes: WP_010872954.1 or WP_010874332.1

315. dUDP + Thioredoxin disulfide + H2O => Thioredoxin + UDP (R02018__cytop), EC 1.17.4.1
   dUDP + Thioredoxin disulfide + H2O → UDP + Thioredoxin  (cytoplasmic)
   Genes: WP_010874332.1 or WP_010872954.1

316. dCDP + Thioredoxin disulfide + H2O => Thioredoxin + CDP (R02024__cytop), EC 1.17.4.1
   Thioredoxin disulfide + H2O + dCDP → Thioredoxin + CDP  (cytoplasmic)
   Genes: WP_010874332.1 or WP_010872954.1

317. ATP + dADP <=> ADP + dATP (R01137__cytop), EC 2.7.4.6
   dADP + ATP ⇌ ADP + dATP  (cytoplasmic)
   Genes: WP_010873220.1

318. ATP + dGMP <=> ADP + dGDP (R02090__cytop), EC 2.7.4.12, 2.7.4.8
   dGMP + ATP ⇌ ADP + dGDP  (cytoplasmic)
   Genes: WP_010871278.1

319. ATP + dGDP <=> ADP + dGTP (R01857__cytop), EC 2.7.4.6
   dGDP + ATP ⇌ dGTP + ADP  (cytoplasmic)
   Genes: WP_010873220.1

320. dUMP + H2O => Deoxyuridine + Orthophosphate (R02102__cytop), EC 3.1.3.89, 3.1.3.5
   dUMP + H2O → Deoxyuridine + Orthophosphate  (cytoplasmic)
   Genes: WP_010874308.1 or WP_010872110.1

321. Deoxycytidine + H2O <=> Deoxyuridine + Ammonia (R02485__cytop), EC 3.5.4.5
   H2O + Deoxycytidine + H+ ⇌ Deoxyuridine + Ammonia  (cytoplasmic)
   Genes: WP_011153853.1 or WP_011153644.1

322. Starch + n H2O <=> (n+1) Maltodextrin (R11261__cytop), EC 3.2.1.68
   H2O + Starch ⇌ Maltodextrin  (cytoplasmic)
   Genes: WP_010871328.1 or WP_010872282.1

323. Butyryl-[acp] + Malonyl-[acyl-carrier protein] => 3-Oxohexanoyl-[acp] + CO2 + Acyl-carrier protein (R04952__cytop), EC 2.3.1.86, 2.3.1.85, 2.3.1.41, 2.3.1.179
   Malonyl-[acyl-carrier protein] + Butyryl-[acp] + H+ → CO2 + 3-Oxohexanoyl-[acp] + Acyl-carrier protein  (cytoplasmic)
   Genes: WP_010872715.1 or WP_010871941.1

324. L-Metanephrine + H2O + Oxygen => 3-Methoxy-4-hydroxyphenylglycolaldehyde + Hydrogen peroxide + Methylamine (R04894__cytop), EC 1.4.3.4
   Oxygen + L-Metanephrine + H2O + H+ → Methylamine + 3-Methoxy-4-hydroxyphenylglycolaldehyde + Hydrogen peroxide  (cytoplasmic)
   Genes: WP_010873371.1

325. Coniferyl alcohol => Guaiacyl lignin (R02596__cytop), EC 1.11.1.21, 1.11.1.7
   Coniferyl alcohol → Guaiacyl lignin + H+  (cytoplasmic)
   Genes: WP_020861737.1

326. Tryptamine + H2O + Oxygen => Indole-3-acetaldehyde + Ammonia + Hydrogen peroxide (R02173__cytop), EC 1.4.3.22, 1.4.3.4
   Oxygen + H2O + Tryptamine + H+ → Indole-3-acetaldehyde + Ammonia + Hydrogen peroxide  (cytoplasmic)
   Genes: WP_010873371.1

327. Indole-3-acetaldehyde + NAD+ + H2O <=> Indole-3-acetate + NADH + H+ (R02678__cytop), EC 1.2.1.3
   Indole-3-acetaldehyde + NAD+ + H2O ⇌ Indole-3-acetate + NADH + H+  (cytoplasmic)
   Genes: WP_010873792.1

328. (3R)-3-Hydroxyoctanoyl-[acyl-carrier protein] => trans-Oct-2-enoyl-[acp] + H2O (R04537__cytop), EC 4.2.1.59, 2.3.1.86, 2.3.1.85
   (3R)-3-Hydroxyoctanoyl-[acyl-carrier protein] → trans-Oct-2-enoyl-[acp] + H2O  (cytoplasmic)
   Genes: WP_010872534.1

329. H2O + UDP-glucose => 2 H+ + UMP + D-Glucose 1-phosphate (R00287__cytop), EC 3.6.1.9
   H2O + UDP-glucose → D-Glucose 1-phosphate + UMP + 2 H+  (cytoplasmic)
   Genes: WP_010873046.1

330. D-Glucose 1-phosphate <=> D-Glucose 6-phosphate (R08639__cytop), EC 5.4.2.2, 5.4.2.5
   D-Glucose 1-phosphate ⇌ D-Glucose 6-phosphate  (cytoplasmic)
   Genes: WP_010874179.1 or WP_041426079.1

331. ATP + D-Glucose <=> ADP + D-Glucose 6-phosphate (R00299__cytop), EC 2.7.1.1, 2.7.1.2
   D-Glucose + ATP ⇌ ADP + D-Glucose 6-phosphate + H+  (cytoplasmic)
   Genes: WP_010873261.1 or WP_010873839.1

332. ATP + D-Glucose 1-phosphate => Diphosphate + ADP-glucose (R00948__cytop), EC 2.7.7.27
   D-Glucose 1-phosphate + ATP + H+ → Diphosphate + ADP-glucose  (cytoplasmic)
   Genes: WP_020861884.1

333. D-Glucose 1-phosphate <=> alpha-D-Glucose 6-phosphate (R00959__cytop), EC 5.4.2.2, 5.4.2.5
   D-Glucose 1-phosphate ⇌ alpha-D-Glucose 6-phosphate  (cytoplasmic)
   Genes: WP_041426079.1 or WP_010874179.1

334. alpha-D-Glucose 6-phosphate <=> beta-D-Glucose 6-phosphate (R02739__cytop), EC 5.3.1.9, 5.1.3.15
   alpha-D-Glucose 6-phosphate ⇌ beta-D-Glucose 6-phosphate  (cytoplasmic)
   Genes: WP_010872791.1

335. ATP + beta-D-Glucose <=> ADP + beta-D-Glucose 6-phosphate (R01600__cytop), EC 2.7.1.1, 2.7.1.2
   beta-D-Glucose + ATP ⇌ ADP + beta-D-Glucose 6-phosphate + H+  (cytoplasmic)
   Genes: WP_010873839.1 or WP_010873261.1

336. beta-D-Glucose 6-phosphate + NADP+ <=> D-Glucono-1,5-lactone 6-phosphate + NADPH + H+ (R02736__cytop), EC 1.1.1.49, 1.1.1.363
   NADP+ + beta-D-Glucose 6-phosphate ⇌ D-Glucono-1,5-lactone 6-phosphate + NADPH + H+  (cytoplasmic)
   Genes: WP_010872081.1

337. D-Glucono-1,5-lactone 6-phosphate + H2O <=> 6-Phospho-D-gluconate (R02035__cytop), EC 3.1.1.31
   D-Glucono-1,5-lactone 6-phosphate + H2O ⇌ 6-Phospho-D-gluconate + H+  (cytoplasmic)
   Genes: WP_010874208.1

338. ATP + alpha-D-Glucose <=> ADP + alpha-D-Glucose 6-phosphate (R01786__cytop), EC 2.7.1.1, 2.7.1.2
   alpha-D-Glucose + ATP ⇌ ADP + alpha-D-Glucose 6-phosphate + H+  (cytoplasmic)
   Genes: WP_010873839.1 or WP_010873261.1

339. Trypanothione + Tryparedoxin disulfide => Trypanothione disulfide + Tryparedoxin (R08361__cytop)
   Trypanothione + Tryparedoxin disulfide → Trypanothione disulfide + Tryparedoxin  (cytoplasmic)

340. Trypanothione + Dehydroascorbate <=> Trypanothione disulfide + Ascorbate (R08358__cytop)
   Trypanothione + Dehydroascorbate ⇌ Trypanothione disulfide + Ascorbate  (cytoplasmic)

341. Ascorbate <=> L-xylo-Hexulonolactone (R00647__cytop), EC 1.1.3.8
   Ascorbate + H+ ⇌ L-xylo-Hexulonolactone  (cytoplasmic)

342. L-Cysteate => Taurine + CO2 (R01682__cytop), EC 4.1.1.15, 4.1.1.29
   L-Cysteate + H+ → Taurine + CO2  (cytoplasmic)
   Genes: WP_010871692.1

343. Pyridoxamine + H2O + Oxygen => Pyridoxal + Ammonia + Hydrogen peroxide (R01710__cytop), EC 1.4.3.5
   Oxygen + Pyridoxamine + H2O → Ammonia + Pyridoxal + Hydrogen peroxide + H+  (cytoplasmic)
   Genes: WP_014407112.1

344. Cobalt-precorrin 8 => Cobyrinate (R05814__cytop), EC 5.4.99.60
   Cobalt-precorrin 8 → Cobyrinate  (cytoplasmic)
   Genes: WP_010873930.1 or WP_010873019.1

345. Chloroacetaldehyde + NAD+ + H2O <=> Chloroacetic acid + NADH + H+ (R05286__cytop), EC 1.2.1.3
   Chloroacetaldehyde + NAD+ + H2O ⇌ Chloroacetic acid + NADH + H+  (cytoplasmic)
   Genes: WP_010873792.1

346. L-1-Pyrroline-3-hydroxy-5-carboxylate + NADPH + 2 H+ => NADP+ + Hydroxyproline (R03293__cytop), EC 1.5.1.2
   NADPH + L-1-Pyrroline-3-hydroxy-5-carboxylate + 2 H+ → Hydroxyproline + NADP+  (cytoplasmic)
   Genes: WP_010874161.1

347. Strictosidine aglycone <=> Dialdehyde (R05844__cytop)
   Strictosidine aglycone ⇌ Dialdehyde  (cytoplasmic)

348. Dialdehyde + H+ => 4,21-Dehydrocorynantheine aldehyde + H2O (R05845__cytop)
   Dialdehyde + H+ → 4,21-Dehydrocorynantheine aldehyde + H2O  (cytoplasmic)

349. 4,21-Dehydrocorynantheine aldehyde => 4,21-Dehydrogeissoschizine (R05824__cytop)
   4,21-Dehydrocorynantheine aldehyde → 4,21-Dehydrogeissoschizine  (cytoplasmic)

350. 4,21-Dehydrogeissoschizine => Cathenamine (R05846__cytop)
   4,21-Dehydrogeissoschizine → Cathenamine + H+  (cytoplasmic)

351. NADPH + (S)-1-Pyrroline-5-carboxylate + 2 H+ => NADP+ + L-Proline (R01251__cytop), EC 1.5.1.2
   NADPH + (S)-1-Pyrroline-5-carboxylate + 2 H+ → NADP+ + L-Proline  (cytoplasmic)
   Genes: WP_010874161.1

352. NADH + (S)-1-Pyrroline-5-carboxylate + 2 H+ => NAD+ + L-Proline (R01248__cytop), EC 1.5.1.2
   (S)-1-Pyrroline-5-carboxylate + NADH + 2 H+ → NAD+ + L-Proline  (cytoplasmic)
   Genes: WP_010874161.1

353. ATP + D-Fructose <=> ADP + D-Fructose 6-phosphate (R00760__cytop), EC 2.7.1.1, 2.7.1.4
   D-Fructose + ATP + H+ ⇌ ADP + D-Fructose 6-phosphate  (cytoplasmic)
   Genes: WP_010872191.1

354. ATP + D-Fructose 6-phosphate <=> ADP + D-Fructose 1,6-bisphosphate (R00756__cytop), EC 2.7.1.11
   ATP + H+ + D-Fructose 6-phosphate ⇌ ADP + D-Fructose 1,6-bisphosphate  (cytoplasmic)
   Genes: WP_010871475.1 or WP_010873994.1

355. D-Fructose 1,6-bisphosphate + H2O <=> D-Fructose 6-phosphate + Orthophosphate (R00762__cytop), EC 3.1.3.11
   D-Fructose 1,6-bisphosphate + H2O ⇌ Orthophosphate + H+ + D-Fructose 6-phosphate  (cytoplasmic)
   Genes: WP_010873039.1 or WP_010872613.1

356. Glutaryl-[acp] methyl ester + Malonyl-[acyl-carrier protein] => 3-Ketopimeloyl-[acp] methyl ester + CO2 + Acyl-carrier protein (R10119__cytop), EC 2.3.1.41, 2.3.1.179
   Malonyl-[acyl-carrier protein] + Glutaryl-[acp] methyl ester + H+ → 3-Ketopimeloyl-[acp] methyl ester + CO2 + Acyl-carrier protein  (cytoplasmic)
   Genes: WP_010871941.1 or WP_010872715.1

357. 3-Ketopimeloyl-[acp] methyl ester + NADPH + H+ => 3-Hydroxypimeloyl-[acp] methyl ester + NADP+ (R10120__cytop), EC 1.1.1.100
   NADPH + 3-Ketopimeloyl-[acp] methyl ester + H+ → 3-Hydroxypimeloyl-[acp] methyl ester + NADP+  (cytoplasmic)
   Genes: WP_010872244.1 or WP_173327395.1 or WP_011153625.1 or WP_010873330.1 or WP_010872512.1

358. 3-Hydroxypimeloyl-[acp] methyl ester => Enoylpimeloyl-[acp] methyl ester + H2O (R10121__cytop), EC 4.2.1.59
   3-Hydroxypimeloyl-[acp] methyl ester → Enoylpimeloyl-[acp] methyl ester + H2O  (cytoplasmic)
   Genes: WP_010872534.1

359. (3R)-3-Hydroxytetradecanoyl-[acyl-carrier protein] + UDP-N-acetyl-alpha-D-glucosamine => Acyl-carrier protein + UDP-3-O-(3-hydroxytetradecanoyl)-N-acetylglucosamine (R04567__cytop), EC 2.3.1.129
   (3R)-3-Hydroxytetradecanoyl-[acyl-carrier protein] + UDP-N-acetyl-alpha-D-glucosamine → UDP-3-O-(3-hydroxytetradecanoyl)-N-acetylglucosamine + Acyl-carrier protein  (cytoplasmic)
   Genes: WP_010873618.1

360. 2-Succinylbenzoyl-CoA <=> 1,4-Dihydroxy-2-naphthoyl-CoA + H2O (R07263__cytop), EC 4.1.3.36
   2-Succinylbenzoyl-CoA + H+ ⇌ 1,4-Dihydroxy-2-naphthoyl-CoA + H2O  (cytoplasmic)
   Genes: WP_010872165.1

361. XTP + H2O => Xanthosine 5'-phosphate + Diphosphate (R02720__cytop), EC 3.6.1.66
   H2O + XTP → Diphosphate + Xanthosine 5'-phosphate + H+  (cytoplasmic)
   Genes: WP_010873155.1

362. Xanthosine 5'-phosphate + H2O => Xanthosine + Orthophosphate (R02719__cytop), EC 3.1.3.5
   H2O + Xanthosine 5'-phosphate → Xanthosine + Orthophosphate  (cytoplasmic)
   Genes: WP_010872110.1 or WP_010874308.1

363. Xanthosine 5'-phosphate + ATP + Ammonia => Diphosphate + AMP + 2 H+ + GMP (R01230__cytop), EC 6.3.5.2
   Ammonia + ATP + Xanthosine 5'-phosphate → Diphosphate + AMP + GMP + 2 H+  (cytoplasmic)
   Genes: WP_010873437.1

364. Linoleate + Oxygen => (9Z,11E)-(13S)-13-Hydroperoxyoctadeca-9,11-dienoic acid (R03626__cytop), EC 1.3.1.9
   Oxygen + Linoleate + H+ → (9Z,11E)-(13S)-13-Hydroperoxyoctadeca-9,11-dienoic acid  (cytoplasmic)
   Genes: WP_014407072.1

365. ATP + Itaconate + CoA <=> ADP + Orthophosphate + Itaconyl-CoA (R02404__cytop), EC 6.2.1.5
   Itaconate + CoA + ATP ⇌ ADP + Orthophosphate + Itaconyl-CoA  (cytoplasmic)
   Genes: WP_010873000.1 or WP_010871573.1

366. cis-3-Chloro-2-propene-1-ol + NAD+ <=> cis-3-Chloroallyl aldehyde + NADH + H+ (R05234__cytop), EC 1.1.1.1
   cis-3-Chloro-2-propene-1-ol + NAD+ ⇌ cis-3-Chloroallyl aldehyde + NADH + H+  (cytoplasmic)
   Genes: WP_010871793.1

367. cis-3-Chloroallyl aldehyde + H2O => cis-3-Chloroacrylic acid + 2 H+ (R05238__cytop), EC 1.2.1.3
   cis-3-Chloroallyl aldehyde + H2O → cis-3-Chloroacrylic acid + 2 H+  (cytoplasmic)
   Genes: WP_010873792.1

368. 3alpha-Hydroxy-3,5-dihydromonacolin L acid <=> Monacolin L acid + H2O (R10792__cytop), EC 1.14.14.124
   3alpha-Hydroxy-3,5-dihydromonacolin L acid ⇌ Monacolin L acid + H2O  (cytoplasmic)

369. UDP-N-acetyl-alpha-D-glucosamine + H2O <=> N-Acetyl-D-mannosamine + UDP (R00414__cytop), EC 3.2.1.183, 5.1.3.14
   UDP-N-acetyl-alpha-D-glucosamine + H2O ⇌ UDP + N-Acetyl-D-mannosamine + H+  (cytoplasmic)
   Genes: WP_010873854.1

370. N-Acetyl-D-glucosamine <=> N-Acetyl-D-mannosamine (R01207__cytop), EC 5.1.3.8
   N-Acetyl-D-glucosamine ⇌ N-Acetyl-D-mannosamine  (cytoplasmic)
   Genes: WP_010872833.1

371. 2-Carboxy-2,5-dihydro-5-oxofuran-2-acetate => 3-Carboxy-cis,cis-muconate (R03307__cytop), EC 3.5.4.16
   2-Carboxy-2,5-dihydro-5-oxofuran-2-acetate → 3-Carboxy-cis,cis-muconate  (cytoplasmic)
   Genes: WP_010873633.1

372. (Z)-3-Ureidoacrylate peracid + NADH + H+ => Ureidoacrylate + NAD+ + H2O (R09981__cytop)
   (Z)-3-Ureidoacrylate peracid + NADH + H+ → NAD+ + H2O + Ureidoacrylate  (cytoplasmic)

373. Retinol + NAD+ <=> Retinal + NADH + H+ (R02124__cytop), EC 1.1.1.1, 1.1.1.105
   Retinol + NAD+ ⇌ Retinal + NADH + H+  (cytoplasmic)
   Genes: WP_010871793.1

374. 4-Guanidinobutanoate + H2O => 4-Aminobutanoate + Urea (R01990__cytop), EC 3.5.3.7
   4-Guanidinobutanoate + H2O → 4-Aminobutanoate + Urea  (cytoplasmic)
   Genes: WP_010871927.1

375. 4-Coumaryl alcohol => p-Hydroxyphenyl lignin (R04007__cytop), EC 1.11.1.21, 1.11.1.7
   4-Coumaryl alcohol → p-Hydroxyphenyl lignin + H+  (cytoplasmic)
   Genes: WP_020861737.1

376. Citrate <=> cis-Aconitate + H2O (R01325__cytop), EC 4.2.1.3
   Citrate ⇌ cis-Aconitate + H2O  (cytoplasmic)
   Genes: WP_010874171.1

377. Isocitrate <=> cis-Aconitate + H2O (R01900__cytop), EC 4.2.1.3
   Isocitrate ⇌ cis-Aconitate + H2O  (cytoplasmic)
   Genes: WP_010874171.1

378. (E)-2-Methylpropanal oxime <=> (Z)-2-Methylpropanal oxime (R10034__cytop), EC 1.14.14.41
   (E)-2-Methylpropanal oxime ⇌ (Z)-2-Methylpropanal oxime  (cytoplasmic)

379. (R)-2,3-Dihydroxy-3-methylbutanoate => 3-Methyl-2-oxobutanoic acid + H2O (R04441__cytop), EC 4.2.1.9
   (R)-2,3-Dihydroxy-3-methylbutanoate → H2O + 3-Methyl-2-oxobutanoic acid  (cytoplasmic)
   Genes: WP_010874288.1

380. Dodecanoyl-[acyl-carrier protein] + NAD+ => trans-Dodec-2-enoyl-[acp] + NADH + H+ (R04724__cytop), EC 1.3.1.9
   Dodecanoyl-[acyl-carrier protein] + NAD+ → trans-Dodec-2-enoyl-[acp] + NADH + H+  (cytoplasmic)
   Genes: WP_014407072.1

381. dGMP + H2O => Deoxyguanosine + Orthophosphate (R01968__cytop), EC 3.1.3.89, 3.1.3.5
   dGMP + H2O → Orthophosphate + Deoxyguanosine  (cytoplasmic)
   Genes: WP_010874308.1 or WP_010872110.1

382. 9alpha-Hydroxyandrosta-1,4-diene-3,17-dione <=> 3-Hydroxy-9,10-secoandrosta-1,3,5(10)-triene-9,17-dione (R09885__cytop)
   9alpha-Hydroxyandrosta-1,4-diene-3,17-dione ⇌ 3-Hydroxy-9,10-secoandrosta-1,3,5(10)-triene-9,17-dione  (cytoplasmic)

383. Hexanoyl-[acp] + Malonyl-[acyl-carrier protein] => 3-Oxooctanoyl-[acp] + CO2 + Acyl-carrier protein (R04957__cytop), EC 2.3.1.86, 2.3.1.85, 2.3.1.41, 2.3.1.179
   Hexanoyl-[acp] + Malonyl-[acyl-carrier protein] + H+ → 3-Oxooctanoyl-[acp] + CO2 + Acyl-carrier protein  (cytoplasmic)
   Genes: WP_010872715.1 or WP_010871941.1

384. N-Methylhistamine + H2O + Oxygen => Methylimidazole acetaldehyde + Ammonia + Hydrogen peroxide (R04674__cytop), EC 1.4.3.22, 1.4.3.4
   Oxygen + N-Methylhistamine + H2O + H+ → Ammonia + Hydrogen peroxide + Methylimidazole acetaldehyde  (cytoplasmic)
   Genes: WP_010873371.1

385. Dimethylallyl phosphate + Reduced FMN <=> Prenylated FMNH2 + Orthophosphate (R11225__cytop), EC 2.5.1.129
   Reduced FMN + Dimethylallyl phosphate ⇌ Orthophosphate + Prenylated FMNH2 + H+  (cytoplasmic)
   Genes: WP_010871388.1

386. AMP + H2O => Adenosine + Orthophosphate (R00183__cytop), EC 3.1.3.5
   AMP + H2O → Adenosine + Orthophosphate  (cytoplasmic)
   Genes: WP_010872110.1 or WP_010874308.1

387. Adenosyl cobinamide + ATP => Adenosyl cobinamide phosphate + ADP (R05221__cytop), EC 2.7.1.156
   ATP + Adenosyl cobinamide + H+ → Adenosyl cobinamide phosphate + ADP  (cytoplasmic)
   Genes: WP_010873440.1

388. Adenosyl cobinamide phosphate + GTP => Adenosine-GDP-cobinamide + Diphosphate (R05222__cytop), EC 2.7.7.62
   Adenosyl cobinamide phosphate + GTP → Adenosine-GDP-cobinamide + Diphosphate + H+  (cytoplasmic)
   Genes: WP_010873440.1

389. L-1-Pyrroline-3-hydroxy-5-carboxylate + NAD+ + 2 H2O <=> L-erythro-4-Hydroxyglutamate + NADH + H+ (R04444__cytop), EC 1.2.1.88
   L-1-Pyrroline-3-hydroxy-5-carboxylate + NAD+ + 2 H2O ⇌ L-erythro-4-Hydroxyglutamate + NADH + H+  (cytoplasmic)
   Genes: WP_010872989.1

390. L-1-Pyrroline-3-hydroxy-5-carboxylate + NADP+ + 2 H2O <=> L-erythro-4-Hydroxyglutamate + NADPH + H+ (R04445__cytop), EC 1.2.1.88
   NADP+ + L-1-Pyrroline-3-hydroxy-5-carboxylate + 2 H2O ⇌ L-erythro-4-Hydroxyglutamate + NADPH + H+  (cytoplasmic)
   Genes: WP_010872989.1

391. Phenylpyruvate + Oxygen => 2-Hydroxyphenylacetate + CO2 (R01372__cytop), EC 1.13.11.27
   Phenylpyruvate + Oxygen → CO2 + 2-Hydroxyphenylacetate  (cytoplasmic)
   Genes: WP_010873791.1

392. L-Histidinol phosphate + H2O => L-Histidinol + Orthophosphate (R03013__cytop), EC 3.1.3.15
   L-Histidinol phosphate + H2O → L-Histidinol + Orthophosphate  (cytoplasmic)
   Genes: WP_010872489.1

393. L-Histidinol + NAD+ <=> L-Histidinal + NADH + H+ (R03012__cytop), EC 1.1.1.23
   L-Histidinol + NAD+ ⇌ NADH + L-Histidinal + H+  (cytoplasmic)
   Genes: WP_010871592.1

394. H2O + NAD+ + L-Histidinal => NADH + 2 H+ + L-Histidine (R01163__cytop), EC 1.1.1.23
   NAD+ + H2O + L-Histidinal → L-Histidine + NADH + 2 H+  (cytoplasmic)
   Genes: WP_010871592.1

395. ATP + Shikimate <=> ADP + Shikimate 3-phosphate (R02412__cytop), EC 2.7.1.71
   Shikimate + ATP ⇌ ADP + Shikimate 3-phosphate + H+  (cytoplasmic)
   Genes: WP_010871441.1

396. 5-(N-Methyl-4,5-dihydro-1H-pyrrol-2-yl)pyridin-2-ol + H2O <=> 6-Hydroxypseudooxynicotine (R11049__cytop), EC 1.5.3.5, 1.5.3.6
   H2O + 5-(N-Methyl-4,5-dihydro-1H-pyrrol-2-yl)pyridin-2-ol ⇌ 6-Hydroxypseudooxynicotine  (cytoplasmic)

397. 1D-myo-Inositol 3-phosphate + H2O => myo-Inositol + Orthophosphate (R01187__cytop), EC 3.1.3.25
   1D-myo-Inositol 3-phosphate + H2O → myo-Inositol + Orthophosphate  (cytoplasmic)
   Genes: WP_010872869.1

398. N-Methylmyosmine + H2O <=> Pseudooxynicotine (R11176__cytop)
   N-Methylmyosmine + H2O ⇌ Pseudooxynicotine  (cytoplasmic)

399. 7,8-Diaminononanoate + CO2 <=> 8-Amino-7-(carboxyamino)nonanoate (R12933__cytop), EC 6.3.3.3
   7,8-Diaminononanoate + CO2 ⇌ 8-Amino-7-(carboxyamino)nonanoate + H+  (cytoplasmic)
   Genes: WP_010873833.1

400. 8-Amino-7-(carboxyamino)nonanoate + ATP <=> Dethiobiotin + ADP + Orthophosphate (R12934__cytop), EC 6.3.3.3
   ATP + 8-Amino-7-(carboxyamino)nonanoate ⇌ ADP + Dethiobiotin + Orthophosphate + H+  (cytoplasmic)
   Genes: WP_010873833.1

401. Phytyl diphosphate + 3 NADP+ => Geranylgeranyl diphosphate + 3 H+ + 3 NADPH (R02063__cytop), EC 1.3.1.83
   3 NADP+ + Phytyl diphosphate → 3 NADPH + Geranylgeranyl diphosphate + 3 H+  (cytoplasmic)
   Genes: WP_010872959.1

402. 2 Geranylgeranyl diphosphate => Diphosphate + Prephytoene diphosphate (R02065__cytop), EC 2.5.1.148, 2.5.1.32
   2 Geranylgeranyl diphosphate → Diphosphate + Prephytoene diphosphate  (cytoplasmic)
   Genes: WP_010872477.1

403. Prephytoene diphosphate <=> Diphosphate + 15-cis-Phytoene (R04218__cytop), EC 2.5.1.32
   Prephytoene diphosphate ⇌ Diphosphate + 15-cis-Phytoene  (cytoplasmic)
   Genes: WP_010872477.1

404. ATP => 3',5'-Cyclic AMP + Diphosphate (R00089__cytop), EC 4.6.1.1
   ATP → Diphosphate + 3',5'-Cyclic AMP  (cytoplasmic)
   Genes: WP_010871597.1

405. 2-Polyprenylphenol + CO2 => 4-Hydroxy-3-polyprenylbenzoate (R04985__cytop), EC 4.1.1.98
   CO2 + 2-Polyprenylphenol → 4-Hydroxy-3-polyprenylbenzoate  (cytoplasmic)
   Genes: WP_010871507.1

406. Tetradecanoyl-[acp] + Malonyl-[acyl-carrier protein] => 3-Oxohexadecanoyl-[acp] + CO2 + Acyl-carrier protein (R04968__cytop), EC 2.3.1.86, 2.3.1.85, 2.3.1.41, 2.3.1.179
   Malonyl-[acyl-carrier protein] + Tetradecanoyl-[acp] + H+ → CO2 + 3-Oxohexadecanoyl-[acp] + Acyl-carrier protein  (cytoplasmic)
   Genes: WP_010871941.1 or WP_010872715.1

407. Decanoyl-[acp] + Malonyl-[acyl-carrier protein] => 3-Oxododecanoyl-[acp] + CO2 + Acyl-carrier protein (R04963__cytop), EC 2.3.1.86, 2.3.1.85, 2.3.1.41, 2.3.1.179
   Malonyl-[acyl-carrier protein] + Decanoyl-[acp] + H+ → 3-Oxododecanoyl-[acp] + CO2 + Acyl-carrier protein  (cytoplasmic)
   Genes: WP_010871941.1 or WP_010872715.1

408. (2R)-O-Phospho-3-sulfolactate + H2O => (2R)-3-Sulfolactate + Orthophosphate (R05789__cytop), EC 3.1.3.71
   (2R)-O-Phospho-3-sulfolactate + H2O → (2R)-3-Sulfolactate + Orthophosphate + H+  (cytoplasmic)
   Genes: WP_010872535.1

409. (3R)-3-Hydroxypalmitoyl-[acyl-carrier protein] + NADP+ => 3-Oxohexadecanoyl-[acp] + NADPH + H+ (R04543__cytop), EC 1.1.1.100, 2.3.1.86, 2.3.1.85
   (3R)-3-Hydroxypalmitoyl-[acyl-carrier protein] + NADP+ → NADPH + 3-Oxohexadecanoyl-[acp] + H+  (cytoplasmic)
   Genes: WP_011153625.1 or WP_173327395.1 or WP_010872512.1 or WP_010873330.1 or WP_010872244.1

410. ATP + Glycerol <=> ADP + sn-Glycerol 3-phosphate (R00847__cytop), EC 2.7.1.30
   ATP + Glycerol ⇌ ADP + sn-Glycerol 3-phosphate + H+  (cytoplasmic)
   Genes: WP_010872974.1

411. (R)-3-Hydroxyhexanoyl-[acp] => trans-Hex-2-enoyl-[acp] + H2O (R04954__cytop), EC 4.2.1.59, 2.3.1.86, 2.3.1.85
   (R)-3-Hydroxyhexanoyl-[acp] → H2O + trans-Hex-2-enoyl-[acp]  (cytoplasmic)
   Genes: WP_010872534.1

412. H2O + Succinate semialdehyde + NADP+ <=> NADPH + Succinate + 2 H+ (R00714__cytop), EC 1.2.1.79, 1.2.1.16
   NADP+ + Succinate semialdehyde + H2O ⇌ NADPH + Succinate + 2 H+  (cytoplasmic)
   Genes: WP_010873318.1

413. ATP + Succinate + CoA <=> ADP + Orthophosphate + Succinyl-CoA (R00405__cytop), EC 6.2.1.5
   Succinate + CoA + ATP ⇌ Succinyl-CoA + ADP + Orthophosphate  (cytoplasmic)
   Genes: WP_010873000.1 or WP_010871573.1

414. (2R,3S)-3-Isopropylmalate <=> 2-Isopropylmaleate + H2O (R04001__cytop), EC 4.2.1.33
   (2R,3S)-3-Isopropylmalate ⇌ H2O + 2-Isopropylmaleate  (cytoplasmic)
   Genes: WP_010872920.1 or WP_010874219.1

415. alpha-Isopropylmalate <=> 2-Isopropylmaleate + H2O (R03968__cytop), EC 4.2.1.33
   alpha-Isopropylmalate ⇌ H2O + 2-Isopropylmaleate  (cytoplasmic)
   Genes: WP_010872920.1 or WP_010874219.1

416. GTP + H2O => Formamidopyrimidine nucleoside triphosphate (R00428__cytop), EC 3.5.4.16
   GTP + H2O → Formamidopyrimidine nucleoside triphosphate  (cytoplasmic)
   Genes: WP_010873633.1

417. D-Arginine + H2O => D-Ornithine + Urea (R02458__cytop), EC 3.5.3.10
   H2O + D-Arginine → D-Ornithine + Urea  (cytoplasmic)
   Genes: WP_010871927.1

418. ATP + UDP <=> ADP + UTP (R00156__cytop), EC 2.7.4.6
   UDP + ATP ⇌ ADP + UTP  (cytoplasmic)
   Genes: WP_010873220.1

419. UTP + H2O => UMP + Diphosphate (R00662__cytop), EC 3.6.1.9
   UTP + H2O → Diphosphate + UMP + H+  (cytoplasmic)
   Genes: WP_010873046.1

420. ATP + Ammonia + UTP => Orthophosphate + ADP + CTP + 2 H+ (R00571__cytop), EC 6.3.4.2
   UTP + Ammonia + ATP → CTP + ADP + Orthophosphate + 2 H+  (cytoplasmic)
   Genes: WP_010872921.1

421. (R)-3-Hydroxydodecanoyl-[acp] => trans-Dodec-2-enoyl-[acp] + H2O (R04965__cytop), EC 4.2.1.59, 2.3.1.86, 2.3.1.85
   (R)-3-Hydroxydodecanoyl-[acp] → trans-Dodec-2-enoyl-[acp] + H2O  (cytoplasmic)
   Genes: WP_010872534.1

422. ATP + H2O => AMP + Diphosphate (R00087__cytop), EC 3.6.1.9, 3.6.1.8
   ATP + H2O → Diphosphate + AMP + H+  (cytoplasmic)
   Genes: WP_010873046.1 or WP_010871671.1

423. 4-(2-Aminophenyl)-2,4-dioxobutanoate => 4-Hydroxy-2-quinolinecarboxylic acid + H2O (R03445__cytop), EC 2.6.1.63, 2.6.1.7
   4-(2-Aminophenyl)-2,4-dioxobutanoate → 4-Hydroxy-2-quinolinecarboxylic acid + H2O  (cytoplasmic)

424. L-Gulonate + NADP+ <=> D-Glucuronate + NADPH + H+ (R01481__cytop), EC 1.1.1.2, 1.1.1.19
   NADP+ + L-Gulonate ⇌ D-Glucuronate + NADPH + H+  (cytoplasmic)
   Genes: WP_020862295.1 or WP_010874320.1

425. Chlorophyllide b + Phytyl diphosphate => Chlorophyll b + Diphosphate (R09067__cytop), EC 2.5.1.62
   Chlorophyllide b + Phytyl diphosphate + H+ → Diphosphate + Chlorophyll b  (cytoplasmic)
   Genes: WP_010873507.1

426. 4-Trimethylammoniobutanal + NAD+ + H2O <=> 4-Trimethylammoniobutanoate + NADH + H+ (R03283__cytop), EC 1.2.1.47, 1.2.1.3
   4-Trimethylammoniobutanal + NAD+ + H2O ⇌ 4-Trimethylammoniobutanoate + NADH + H+  (cytoplasmic)
   Genes: WP_010873792.1

427. L-Homoserine + NADP+ <=> L-Aspartate 4-semialdehyde + NADPH + H+ (R01775__cytop), EC 1.1.1.3
   L-Homoserine + NADP+ ⇌ NADPH + L-Aspartate 4-semialdehyde + H+  (cytoplasmic)
   Genes: WP_010873552.1

428. L-Homoserine + NAD+ <=> L-Aspartate 4-semialdehyde + NADH + H+ (R01773__cytop), EC 1.1.1.3
   L-Homoserine + NAD+ ⇌ L-Aspartate 4-semialdehyde + NADH + H+  (cytoplasmic)
   Genes: WP_010873552.1

429. 1,3-Diaminopropane + L-Aspartate 4-semialdehyde + NADPH + H+ <=> Carboxynorspermidine + H2O + NADP+ (R09080__cytop), EC 1.5.1.43
   NADPH + L-Aspartate 4-semialdehyde + 1,3-Diaminopropane + H+ ⇌ NADP+ + H2O + Carboxynorspermidine  (cytoplasmic)
   Genes: WP_010873491.1

430. Carboxynorspermidine + H+ => CO2 + Norspermidine (R09082__cytop), EC 4.1.1.96
   Carboxynorspermidine + H+ → Norspermidine + CO2  (cytoplasmic)
   Genes: WP_020861624.1

431. UDP-N-acetyl-alpha-D-glucosamine <=> UDP-N-acetyl-D-mannosamine (R00420__cytop), EC 5.1.3.14
   UDP-N-acetyl-alpha-D-glucosamine ⇌ UDP-N-acetyl-D-mannosamine  (cytoplasmic)
   Genes: WP_010873854.1

432. Imidazole-4-acetaldehyde + NAD+ + H2O <=> Imidazole-4-acetate + NADH + H+ (R04065__cytop), EC 1.2.1.3
   Imidazole-4-acetaldehyde + NAD+ + H2O ⇌ Imidazole-4-acetate + NADH + H+  (cytoplasmic)
   Genes: WP_010873792.1

433. ATP + Cob(I)alamin => Triphosphate + Cobamide coenzyme (R01492__cytop), EC 2.5.1.17, 2.5.1.154
   ATP + Cob(I)alamin → Cobamide coenzyme + Triphosphate  (cytoplasmic)
   Genes: WP_010872563.1

434. L-1-Pyrroline-3-hydroxy-5-carboxylate + NADH + 2 H+ => NAD+ + Hydroxyproline (R03291__cytop), EC 1.5.1.2
   L-1-Pyrroline-3-hydroxy-5-carboxylate + NADH + 2 H+ → Hydroxyproline + NAD+  (cytoplasmic)
   Genes: WP_010874161.1

435. ATP + (R)-Lipoate + Glycine cleavage system H <=> Lipoylprotein + AMP + Diphosphate (R12433__cytop), EC 4.3.1.19
   (R)-Lipoate + Glycine cleavage system H + ATP ⇌ Diphosphate + Lipoylprotein + AMP + H+  (cytoplasmic)
   Genes: WP_010872036.1

436. Orotidine 5'-phosphate => UMP + CO2 (R00965__cytop), EC 4.1.1.23
   Orotidine 5'-phosphate + H+ → CO2 + UMP  (cytoplasmic)
   Genes: WP_010872442.1

437. 3,4-Dihydroxyphenylethyleneglycol + NAD+ <=> 3,4-Dihydroxymandelaldehyde + NADH + H+ (R04880__cytop), EC 1.1.1.1
   NAD+ + 3,4-Dihydroxyphenylethyleneglycol ⇌ 3,4-Dihydroxymandelaldehyde + NADH + H+  (cytoplasmic)
   Genes: WP_010871793.1

438. L-2-Aminoadipate 6-semialdehyde => (S)-2,3,4,5-Tetrahydropyridine-2-carboxylate + H2O (R02317__cytop), EC 1.2.1.31, 1.4.1.18
   L-2-Aminoadipate 6-semialdehyde → H2O + H+ + (S)-2,3,4,5-Tetrahydropyridine-2-carboxylate  (cytoplasmic)

439. Acetyl-CoA + 3-Methyl-2-oxobutanoic acid + H2O => alpha-Isopropylmalate + CoA (R01213__cytop), EC 2.3.3.13
   alpha-Isopropylmalate + CoA + H+ → H2O + 3-Methyl-2-oxobutanoic acid + Acetyl-CoA  (cytoplasmic)
   Genes: WP_010873307.1

440. (3R)-3-Hydroxyacyl-[acyl-carrier protein] + NADP+ => 3-Oxoacyl-[acyl-carrier protein] + NADPH + H+ (R02767__cytop), EC 1.1.1.100
   NADP+ + (3R)-3-Hydroxyacyl-[acyl-carrier protein] → NADPH + 3-Oxoacyl-[acyl-carrier protein] + H+  (cytoplasmic)
   Genes: WP_173327395.1 or WP_010873330.1 or WP_010872244.1 or WP_010872512.1 or WP_011153625.1

441. Precorrin 6Y + NADP+ => Precorrin 6X + NADPH + H+ (R05150__cytop), EC 1.3.1.54
   Precorrin 6Y + NADP+ → Precorrin 6X + NADPH + H+  (cytoplasmic)
   Genes: WP_010871348.1

442. Oxalate => Formate + CO2 (R00522__cytop), EC 4.1.1.2
   Oxalate → CO2 + H+ + Formate  (cytoplasmic)
   Genes: WP_010872180.1

443. H2O + NAD+ + 3-Aminopropanal => NADH + 2 H+ + beta-Alanine (R00904__cytop), EC 1.2.1.19, 1.2.1.5, 1.2.1.3
   3-Aminopropanal + NAD+ + H2O → beta-Alanine + NADH + 2 H+  (cytoplasmic)
   Genes: WP_010873792.1

444. Adenine + 5-Phospho-alpha-D-ribose 1-diphosphate => AMP + Diphosphate (R00190__cytop), EC 2.4.2.7
   Diphosphate + AMP → Adenine + 5-Phospho-alpha-D-ribose 1-diphosphate  (cytoplasmic)
   Genes: WP_010872626.1

445. L-Threonine O-3-phosphate => D-1-Aminopropan-2-ol O-phosphate + CO2 (R06530__cytop), EC 4.1.1.81
   L-Threonine O-3-phosphate → CO2 + D-1-Aminopropan-2-ol O-phosphate  (cytoplasmic)
   Genes: WP_010872087.1

446. NAD+ + H2O => AMP + Nicotinamide D-ribonucleotide (R00103__cytop), EC 3.6.1.22, 3.6.1.9
   NAD+ + H2O → Nicotinamide D-ribonucleotide + AMP + H+  (cytoplasmic)
   Genes: WP_010873046.1

447. ATP + H2O + 1,6-Anhydro-N-acetyl-beta-muramate => ADP + H+ + N-Acetylmuramic acid 6-phosphate (R12755__cytop), EC 2.7.1.170
   ATP + 1,6-Anhydro-N-acetyl-beta-muramate + H2O → ADP + N-Acetylmuramic acid 6-phosphate + H+  (cytoplasmic)
   Genes: WP_010874305.1

448. H2O + N-Acetylmuramic acid 6-phosphate => N-Acetyl-D-glucosamine 6-phosphate + (R)-Lactate (R08555__cytop), EC 4.2.1.126
   N-Acetylmuramic acid 6-phosphate + H2O → N-Acetyl-D-glucosamine 6-phosphate + (R)-Lactate  (cytoplasmic)
   Genes: WP_010872255.1

449. ATP + Pantetheine <=> ADP + Pantetheine 4'-phosphate (R02971__cytop), EC 2.7.1.34, 2.7.1.33
   Pantetheine + ATP ⇌ ADP + Pantetheine 4'-phosphate + H+  (cytoplasmic)
   Genes: WP_010872745.1

450. ATP + Pantetheine 4'-phosphate => Diphosphate + Dephospho-CoA (R03035__cytop), EC 2.7.7.3
   ATP + Pantetheine 4'-phosphate + H+ → Diphosphate + Dephospho-CoA  (cytoplasmic)
   Genes: WP_010873765.1

451. Dephospho-CoA + H2O <=> Pantetheine 4'-phosphate + AMP (R03036__cytop), EC 3.6.1.9
   Dephospho-CoA + H2O ⇌ AMP + Pantetheine 4'-phosphate + H+  (cytoplasmic)
   Genes: WP_010873046.1

452. ATP + Dephospho-CoA => ADP + CoA (R00130__cytop), EC 2.7.1.24
   Dephospho-CoA + ATP → ADP + CoA + H+  (cytoplasmic)
   Genes: WP_010874096.1

453. (2S,3R)-3-Hydroxybutane-1,2,3-tricarboxylate <=> (Z)-But-2-ene-1,2,3-tricarboxylate + H2O (R04425__cytop), EC 4.2.1.99
   (2S,3R)-3-Hydroxybutane-1,2,3-tricarboxylate + H+ ⇌ (Z)-But-2-ene-1,2,3-tricarboxylate + H2O  (cytoplasmic)
   Genes: WP_010874171.1

454. GTP => 3',5'-Cyclic GMP + Diphosphate (R00434__cytop), EC 4.6.1.2, 4.6.1.1
   GTP → 3',5'-Cyclic GMP + Diphosphate  (cytoplasmic)
   Genes: WP_010871597.1

455. ATP + dCDP <=> ADP + dCTP (R02326__cytop), EC 2.7.4.6
   ATP + dCDP ⇌ dCTP + ADP  (cytoplasmic)
   Genes: WP_010873220.1

456. dCTP + H2O <=> dUTP + Ammonia (R02325__cytop), EC 3.5.4.13
   dCTP + H2O + H+ ⇌ dUTP + Ammonia  (cytoplasmic)
   Genes: WP_010872774.1

457. ATP + dUDP <=> ADP + dUTP (R02331__cytop), EC 2.7.4.6
   dUDP + ATP ⇌ dUTP + ADP  (cytoplasmic)
   Genes: WP_010873220.1

458. Heme + H2O + trans,trans-Farnesyl diphosphate => Heme O + Diphosphate (R07411__cytop), EC 2.5.1.141
   Heme + trans,trans-Farnesyl diphosphate + H2O → Diphosphate + Heme O  (cytoplasmic)
   Genes: WP_010872804.1

459. Tyramine + H2O + Oxygen => 4-Hydroxyphenylacetaldehyde + Ammonia + Hydrogen peroxide (R02382__cytop), EC 1.4.3.21, 1.4.3.4, 1.4.9.2
   Oxygen + H2O + Tyramine → Ammonia + Hydrogen peroxide + 4-Hydroxyphenylacetaldehyde  (cytoplasmic)
   Genes: WP_010873371.1

460. L-2-Amino-3-oxobutanoic acid => Aminoacetone + CO2 (R03758__cytop), EC 1.1.1.381
   H+ + L-2-Amino-3-oxobutanoic acid → Aminoacetone + CO2  (cytoplasmic)

461. Aminoacetone + H2O + Oxygen => Methylglyoxal + Ammonia + Hydrogen peroxide (R02529__cytop), EC 1.4.3.21, 1.4.3.4
   Oxygen + Aminoacetone + H2O → Methylglyoxal + Ammonia + Hydrogen peroxide  (cytoplasmic)
   Genes: WP_010873371.1

462. H2O + NAD+ + L-4-Hydroxyglutamate semialdehyde => NADH + 2 H+ + L-erythro-4-Hydroxyglutamate (R05051__cytop), EC 1.2.1.88
   L-4-Hydroxyglutamate semialdehyde + NAD+ + H2O → L-erythro-4-Hydroxyglutamate + NADH + 2 H+  (cytoplasmic)
   Genes: WP_010872989.1

463. 2,5-Dichloro-carboxymethylenebut-2-en-4-olide + H2O => 2,5-Dichloro-4-oxohex-2-enedioate (R06835__cytop), EC 3.1.1.45
   2,5-Dichloro-carboxymethylenebut-2-en-4-olide + H2O → 2,5-Dichloro-4-oxohex-2-enedioate + H+  (cytoplasmic)
   Genes: WP_010871818.1

464. ATP + dUMP <=> ADP + dUDP (R02098__cytop), EC 2.7.4.4, 2.7.4.9
   dUMP + ATP ⇌ dUDP + ADP  (cytoplasmic)
   Genes: WP_020862197.1

465. 1-(5-Phospho-D-ribosyl)-ATP + Diphosphate => ATP + 5-Phospho-alpha-D-ribose 1-diphosphate (R01071__cytop), EC 2.4.2.17
   1-(5-Phospho-D-ribosyl)-ATP + Diphosphate → ATP + 5-Phospho-alpha-D-ribose 1-diphosphate  (cytoplasmic)
   Genes: WP_010874078.1

466. S-Methyl-5-thio-D-ribose 1-phosphate <=> S-Methyl-5-thio-D-ribulose 1-phosphate (R04420__cytop), EC 5.3.1.23
   S-Methyl-5-thio-D-ribose 1-phosphate ⇌ S-Methyl-5-thio-D-ribulose 1-phosphate  (cytoplasmic)
   Genes: WP_010873223.1

467. (3R)-3-Hydroxytetradecanoyl-[acyl-carrier protein] => trans-Tetradec-2-enoyl-[acp] + H2O (R04568__cytop), EC 4.2.1.59, 2.3.1.86, 2.3.1.85
   (3R)-3-Hydroxytetradecanoyl-[acyl-carrier protein] → trans-Tetradec-2-enoyl-[acp] + H2O  (cytoplasmic)
   Genes: WP_010872534.1

468. Sirohydrochlorin + Cobalt ion => Cobalt-sirohydrochlorin + 2 H+ (R05807__cytop), EC 4.99.1.3
   Cobalt ion + Sirohydrochlorin → Cobalt-sirohydrochlorin + 2 H+  (cytoplasmic)
   Genes: WP_010874018.1 or WP_020862261.1

469. (10aS)-10,10a-Dihydrophenazine-1-carboxylate <=> 5,10-Dihydrophenazine-1-carboxylate (R11576__cytop)
   (10aS)-10,10a-Dihydrophenazine-1-carboxylate ⇌ 5,10-Dihydrophenazine-1-carboxylate  (cytoplasmic)

470. 5,10-Dihydrophenazine-1-carboxylate + Oxygen <=> Phenazine-1-carboxylate + Hydrogen peroxide (R11577__cytop)
   5,10-Dihydrophenazine-1-carboxylate + Oxygen ⇌ Hydrogen peroxide + Phenazine-1-carboxylate  (cytoplasmic)

471. 1-(5-Phospho-D-ribosyl)-5-amino-4-imidazolecarboxylate => 5-Carboxyamino-1-(5-phospho-D-ribosyl)imidazole (R07405__cytop), EC 5.4.99.18
   1-(5-Phospho-D-ribosyl)-5-amino-4-imidazolecarboxylate → 5-Carboxyamino-1-(5-phospho-D-ribosyl)imidazole  (cytoplasmic)
   Genes: WP_010874072.1

472. (3R)-3-Hydroxydecanoyl-[acyl-carrier protein] => trans-Dec-2-enoyl-[acp] + H2O (R04535__cytop), EC 4.2.1.59, 2.3.1.86, 2.3.1.85
   (3R)-3-Hydroxydecanoyl-[acyl-carrier protein] → trans-Dec-2-enoyl-[acp] + H2O  (cytoplasmic)
   Genes: WP_010872534.1

473. Octanoyl-[acp] + Malonyl-[acyl-carrier protein] => 3-Oxodecanoyl-[acp] + CO2 + Acyl-carrier protein (R04960__cytop), EC 2.3.1.86, 2.3.1.85, 2.3.1.41, 2.3.1.179
   Malonyl-[acyl-carrier protein] + Octanoyl-[acp] + H+ → 3-Oxodecanoyl-[acp] + CO2 + Acyl-carrier protein  (cytoplasmic)
   Genes: WP_010872715.1 or WP_010871941.1

474. 4 H+ + Uroporphyrinogen III => 4 CO2 + Coproporphyrinogen III (R03197__cytop), EC 4.1.1.37
   Uroporphyrinogen III + 4 H+ → Coproporphyrinogen III + 4 CO2  (cytoplasmic)
   Genes: WP_010874048.1